Cardiolipin Biosynthesis CL(18:2(9Z,12Z)/20:4(5Z,8Z,11Z,14Z)/22:6(4Z,7Z,10Z,13Z,16Z,19Z)/22:5(7Z,10Z,13Z,16Z,19Z)) (PW302039)

Organism: Mus musculus
Category: Metabolic
Propagated by homology from PW219991

Summary:
Cardiolipin (CL) is an important component of the inner mitochondrial membrane where it constitutes about 20% of the total lipid composition. It is essential for the optimal function of numerous enzymes that are involved in mitochondrial energy metabolism (Wikipedia). Cardiolipin biosynthesis occurs mainly in the mitochondria, but there also exists an alternative synthesis route for CDP-diacylglycerol that takes place in the endoplasmic reticulum. This second route may supplement this pathway. All membrane-localized enzymes are coloured dark green in the image. First, dihydroxyacetone phosphate (or glycerone phosphate) from glycolysis is used by the cytosolic enzyme glycerol-3-phosphate dehydrogenase [NAD(+)] to synthesize sn-glycerol 3-phosphate. Second, the mitochondrial outer membrane enzyme glycerol-3-phosphate acyltransferase esterifies an acyl-group to the sn-1 position of sn-glycerol 3-phosphate to form 1-acyl-sn-glycerol 3-phosphate (lysophosphatidic acid or LPA). Third, the enzyme 1-acyl-sn-glycerol-3-phosphate acyltransferase converts LPA into phosphatidic acid (PA or 1,2-diacyl-sn-glycerol 3-phosphate) by esterifying an acyl-group to the sn-2 position of the glycerol backbone. PA is then transferred to the inner mitochondrial membrane to continue cardiolipin synthesis. Fourth, magnesium-dependent phosphatidate cytidylyltransferase catalyzes the conversion of PA into CDP-diacylglycerol. Fifth, CDP-diacylglycerol--glycerol-3-phosphate 3-phosphatidyltransferase synthesizes phosphatidylglycerophosphate (PGP). Sixth, phosphatidylglycerophosphatase and protein-tyrosine phosphatase dephosphorylates PGP to form phosphatidylglycerol (PG). Last, cardiolipin synthase catalyzes the synthesis of cardiolipin by transferring a phosphatidyl group from a second CDP-diacylglycerol to PG. It requires a divalent metal cation cofactor.

Reactions among these elements:
1. Dihydroxyacetone phosphate + NADH => Glycerol 3-phosphate + NAD; catalyst: Glycerol-3-phosphate dehydrogenase [NAD(+)], cytoplasmic (Gpd1)
2. Linoleoyl-CoA + Glycerol 3-phosphate => Coenzyme A + LysoPA(18:2(9Z,12Z)/0:0); catalyst: Glycerol-3-phosphate acyltransferase (Gpam), glycerol-3-phosphate acyltransferase
3. LysoPA(18:2(9Z,12Z)/0:0) + Arachidonyl-CoA => PA(18:2(9Z,12Z)/20:4(5Z,8Z,11Z,14Z)) + Coenzyme A; catalyst: 1-Acyl-sn-glycerol-3-phosphate acyltransferase epsilon (Agpat5)
4. Cytidine triphosphate + PA(18:2(9Z,12Z)/20:4(5Z,8Z,11Z,14Z)) => Pyrophosphate + CDP-DG(18:2(9Z,12Z)/20:4(5Z,8Z,11Z,14Z)); catalyst: Phosphatidate cytidylyltransferase 2 (Cds2)
5. CDP-DG(18:2(9Z,12Z)/20:4(5Z,8Z,11Z,14Z)) + Glycerol 3-phosphate => PGP(18:2(9Z,12Z)/20:4(5Z,8Z,11Z,14Z)) + Cytidine monophosphate; catalyst: CDP-diacylglycerol--glycerol-3-phosphate 3-phosphatidyltransferase, mitochondrial (Pgs1)

Proteins:
Glycerol-3-phosphate dehydrogenase [NAD(+)], cytoplasmic (Gpd1, P13707); Glycerol-3-phosphate dehydrogenase [NAD(+)], cytoplasmic (Gpd1, Q5DTS5); 1-Acyl-sn-glycerol-3-phosphate acyltransferase epsilon (Agpat5, Q9D1E8); 1-acyl-sn-glycerol-3-phosphate acyltransferase epsilon (Agpat5, Q8CGN6); Phosphatidate cytidylyltransferase 2 (Cds2, Q99L43); Phosphatidate cytidylyltransferase 2 (Cds2, Q6NSU1); CDP-diacylglycerol--glycerol-3-phosphate 3-phosphatidyltransferase, mitochondrial (Pgs1, Q8BHF7); CDP-diacylglycerol--glycerol-3-phosphate 3-phosphatidyltransferase, mitochondrial (Pgs1, Q8R4R7); Phosphatidylglycerophosphatase and protein-tyrosine phosphatase 1 (Ptpmt1, Q66GT5); Phosphatidylglycerophosphatase and protein-tyrosine phosphatase 1 (Ptpmt1, Q9D622); Glycerol-3-phosphate acyltransferase; Cardiolipin synthase

Genes in the diagram:
Gpam, Crls1

Metabolites:
Arachidonyl-CoA; CDP-DG(18:2(9Z,12Z)/20:4(5Z,8Z,11Z,14Z)); CDP-DG(22:6(4Z,7Z,10Z,13Z,16Z,19Z)/22:5(7Z,10Z,13Z,16Z,19Z)); Coenzyme A; Cytidine monophosphate; Cytidine triphosphate; Dihydroxyacetone phosphate; Glycerol 3-phosphate; Hydrogen Ion; Linoleoyl-CoA; LysoPA(18:2(9Z,12Z)/0:0); NAD; NADH; PA(18:2(9Z,12Z)/20:4(5Z,8Z,11Z,14Z)); PG(16:0/16:0); PGP(18:2(9Z,12Z)/20:4(5Z,8Z,11Z,14Z)); Phosphate; Pyrophosphate; Water